Chlorocyclohexane and chlorobenzene degradation in Bacillus anthracis (strain A0248)
Subsystem of Path2Models BMID000000141854, a genome-scale metabolic model of Bacillus anthracis (strain A0248). It holds 1 reaction and 2 genes.
The model assigns no subsystems; reactions are grouped by the KEGG pathway of their KEGG reaction, so a group may be only a fragment of its pathway. Arrows are two-way because the pipeline did not curate directions.

1. Chloroacetic acid halidohydrolase, EC 3.8.1.10, 3.8.1.2, 3.8.1.3, 3.8.1.9
   H(+) + glycolate + Cl(-) ⇌ chloroacetate + H2O  (intracellular)
   Genes: BAA_3426 or BAA_5686
   KEGG R05287

Genes: BAA_3426, BAA_5686